Purine and Pyrimidine Biosynthesis in Sediminibacterium salmoneum NBRC 103935
Subsystem of EMBL GEMs Sediminibacterium salmoneum NBRC 103935, a genome-scale metabolic model of Sediminibacterium salmoneum NBRC 103935. It holds 23 reactions and 20 genes.
The model file names no subsystems; reactions are grouped by the subsystem or pathway that their identifiers have in BiGG, VMH, KEGG or MetaCyc, so a group may be only a fragment of its pathway.

1. Adenylosuccinate synthase (ADSS), EC 6.3.4.4
   L-Aspartate + GTP + IMP => N6-(1,2-Dicarboxyethyl)-AMP + GDP + 2 H+ + Phosphate  (cytosol)
   Genes: WP_026764983.1

2. Adenylsuccinate lyase (ADSL1r), EC 4.3.2.2
   N6-(1,2-Dicarboxyethyl)-AMP <=> AMP + Fumarate  (cytosol)

3. Adenylosuccinate lyase (ADSL2r), EC 4.3.2.2
   (S)-2-[5-Amino-1-(5-phospho-D-ribosyl)imidazole-4-carboxamido]succinate <=> 5-Amino-1-(5-Phospho-D-ribosyl)imidazole-4-carboxamide + Fumarate  (cytosol)

4. Phosphoribosylaminoimidazolecarboxamide formyltransferase (AICART), EC 2.1.2.3
   10-Formyltetrahydrofolate + 5-Amino-1-(5-Phospho-D-ribosyl)imidazole-4-carboxamide <=> 5-Formamido-1-(5-phospho-D-ribosyl)imidazole-4-carboxamide + 5,6,7,8-Tetrahydrofolate  (cytosol)
   Genes: WP_026764317.1

5. IMP cyclohydrolase (IMPC), EC 3.5.4.10
   H2O + IMP <=> 5-Formamido-1-(5-phospho-D-ribosyl)imidazole-4-carboxamide  (cytosol)
   Genes: WP_026764317.1

6. Phosphoribosylglycinamide formyltransferase (GARFT), EC 2.1.2.2
   10-Formyltetrahydrofolate + N1-(5-Phospho-D-ribosyl)glycinamide <=> N2-Formyl-N1-(5-phospho-D-ribosyl)glycinamide + H+ + 5,6,7,8-Tetrahydrofolate  (cytosol)
   Genes: WP_026764841.1

7. Phosphoribosylformylglycinamidine synthase (PRFGS), EC 6.3.5.3
   ATP + N2-Formyl-N1-(5-phospho-D-ribosyl)glycinamide + L-Glutamine + H2O => ADP + 2-(Formamido)-N1-(5-phospho-D-ribosyl)acetamidine + L-Glutamate + H+ + Phosphate  (cytosol)
   Genes: WP_026763937.1 or WP_026765091.1

8. Phosphoribosylaminoimidazole synthase (PRAIS), EC 6.3.3.1
   ATP + 2-(Formamido)-N1-(5-phospho-D-ribosyl)acetamidine => ADP + 5-amino-1-(5-phospho-D-ribosyl)imidazole + 2 H+ + Phosphate  (cytosol)
   Genes: WP_026763827.1

9. Aspartate carbamoyltransferase (ASPCT), EC 2.1.3.2
   L-Aspartate + Carbamoyl phosphate => N-Carbamoyl-L-aspartate + H+ + Phosphate  (cytosol)
   Genes: WP_037351626.1

10. Dihydroorotase (DHORTS), EC 3.5.2.3
   (S)-Dihydroorotate + H2O <=> N-Carbamoyl-L-aspartate + H+  (cytosol)
   Genes: WP_026763599.1 or WP_026764244.1

11. CTP synthase (glutamine) (CTPS2), EC 6.3.4.2
   ATP + L-Glutamine + H2O + UTP => ADP + CTP + L-Glutamate + 2 H+ + Phosphate  (cytosol)
   Genes: WP_026763935.1

12. Dihydoorotic acid dehydrogenase (quinone8) (DHORD2)
   (S)-Dihydroorotate + Ubiquinone-8 => Orotate + Ubiquinol-8  (cytosol)
   Genes: WP_026764964.1

13. Orotate phosphoribosyltransferase (ORPT), EC 2.4.2.10
   Orotidine 5'-phosphate + Diphosphate <=> Orotate + 5-Phospho-alpha-D-ribose 1-diphosphate  (cytosol)
   Genes: WP_026763580.1

14. Glutamine phosphoribosyldiphosphate amidotransferase (GLUPRT), EC 2.4.2.14
   L-Glutamine + H2O + 5-Phospho-alpha-D-ribose 1-diphosphate => L-Glutamate + Diphosphate + 5-Phospho-beta-D-ribosylamine  (cytosol)
   Genes: WP_026764407.1

15. Phosphoribosylglycinamide synthase (PRAGSr), EC 6.3.4.13
   ATP + Glycine + 5-Phospho-beta-D-ribosylamine <=> ADP + N1-(5-Phospho-D-ribosyl)glycinamide + H+ + Phosphate  (cytosol)
   Genes: WP_026764937.1

16. Dihydroorotic acid (menaquinone-8) (DHORD5)
   (S)-Dihydroorotate + Menaquinone 8 => Menaquinol 8 + Orotate  (cytosol)
   Genes: WP_026764964.1

17. Dihydoorotic acid dehydrogenase  irreversible (DHORDi), EC 1.3.99.11
   (S)-Dihydroorotate + O2 => Hydrogen peroxide + Orotate  (cytosol)
   Genes: WP_026764964.1

18. IMP dehydrogenase (IMPD), EC 1.1.1.205
   H2O + IMP + NAD+ => H+ + NADH + Xanthosine 5'-phosphate  (cytosol)
   Genes: WP_026763907.1 or WP_026765100.1

19. GMP synthase (GMPS), EC 6.3.5.2
   ATP + Ammonium + Xanthosine 5'-phosphate => AMP + GMP + 2 H+ + Diphosphate  (cytosol)
   Genes: WP_026763094.1

20. Guanylate kinase  GMPdATP (GK2), EC 2.7.4.8
   DATP + GMP <=> DADP + GDP  (cytosol)
   Genes: WP_026750750.1

21. GMP synthase (GMPS2), EC 6.3.5.2
   ATP + L-Glutamine + H2O + Xanthosine 5'-phosphate => AMP + L-Glutamate + GMP + 2 H+ + Diphosphate  (cytosol)
   Genes: WP_026763094.1

22. Orotidine-5'-phosphate decarboxylase (OMPDC), EC 4.1.1.23
   H+ + Orotidine 5'-phosphate => CO2 + UMP  (cytosol)
   Genes: WP_026763430.1

23. Phosphoribosylaminoimidazolesuccinocarboxamide synthase (PRASCSi), EC 6.3.2.6
   5-amino-1-(5-phospho-D-ribosyl)imidazole-4-carboxylate + L-Aspartate + ATP => (S)-2-[5-Amino-1-(5-phospho-D-ribosyl)imidazole-4-carboxamido]succinate + ADP + H+ + Phosphate  (cytosol)
   Genes: WP_026763173.1